Gut microbiome atlas model msp_0364: Methane metabolism
Organism: Intestinimonas butyriciproducens (metagenomic species pangenome msp_0364)
5 reactions.
The model file names no subsystems; reactions are grouped by the subsystem or pathway that their identifiers have in BiGG, VMH, KEGG or MetaCyc, so a group may be only a fragment of its pathway.

1. Hydrogen:(acceptor) oxidoreductase (rxn06299), EC 1.12.98.1
   Coenzyme F420 + H2 → Reduced coenzyme F420  (cytosol)

2. rxn07849, EC 1.2.99.5
   H2O + Formylmethanofuran ⇌ Formate + Methanofuran  (cytosol)

3. ATP:D-fructose-6-phosphate 1-phosphotransferase (rxn00545), EC 2.7.1.11
   ATP + D-fructose-6-phosphate → ADP + D-fructose-1,6-bisphosphate  (cytosol)

4. D-Fructose-1,6-bisphosphate 1-phosphohydrolase (rxn00549), EC 3.1.3.11
   H2O + D-fructose-1,6-bisphosphate → Phosphate + H+ + D-fructose-6-phosphate  (cytosol)

5. D-Fructose-1,6-bisphosphate D-glyceraldehyde-3-phosphate-lyase (rxn00786), EC 4.1.2.13
   D-fructose-1,6-bisphosphate ⇌ Glycerone-phosphate + Glyceraldehyde3-phosphate  (cytosol)